Model Exported from COBRA Toolbox (emilpaulitz/PCM): Glutathione metabolism
Organism: an organism or community that the file does not name
7 reactions and 12 genes.

1. Isocitrate:NADP+ oxidoreductase (decarboxylating), EC 1.1.1.42
   NADP+ + Isocitrate <-> NADPH + CO2, carbon dioxide + alpha-Ketoglutarate, 2-Oxoglutarate  (chloroplast)
   Genes: lcl_NC_044379.1_prot_XP_030483137.1_1710

2. 5-oxo-L-proline amidohydrolase (ATP-hydrolysing), EC 3.5.2.9
   2 H2O, water + Adenosine 5-triphosphate + 5-Oxoproline -> Adenosine 5-diphosphate + Orthophosphate + Glutamate + 2 H+, proton  (chloroplast)
   Genes: Potri.017G124400 or Potri.004G091000
   Note: Evidence and GPR from Uniprot or BRENDA

3. L-glutamate:L-cysteine gamma-ligase (ADP-forming), EC 6.3.2.2
   Adenosine 5-triphosphate + Glutamate + Cysteine -> Adenosine 5-diphosphate + Orthophosphate + gamma-L-Glutamyl-L-cysteine  (chloroplast)
   Genes: LOC115716234 or lcl_NC_044374.1_prot_XP_030500846.1_1415 or lcl_NC_044374.1_prot_XP_030500847.1_1416

4. gamma-L-glutamyl-L-cysteine:glycine ligase (ADP-forming), EC 6.3.2.3
   Adenosine 5-triphosphate + Glycine + gamma-L-Glutamyl-L-cysteine -> Adenosine 5-diphosphate + Orthophosphate + Glutathione + 2 H+, proton  (chloroplast)
   Genes: LOC115719440
   Note: Imported from aragem model, gpr from Uniprot

5. glutathione gamma-glutamylaminopeptidase, EC 3.4.19.13
   H2O, water + Glutathione -> Glutamate + Cys-Gly  (chloroplast)
   Genes: unknown gene
   Note: Evidence and GPR from Uniprot or BRENDA

6. L-cysteinylglycine dipeptidase, EC 3.4.11.1, 3.4.11.2, 3.4.11.23, 3.4.13.-
   H2O, water + Cys-Gly -> Glycine + Cysteine  (chloroplast)
   Genes: LOC115697873 or LOC115724996 or lcl_NC_044377.1_prot_XP_030510248.1_615
   Note: Imported from aragem model, gpr from Uniprot

7. glutathione:NADP+ oxidoreductase, EC 1.8.1.7
   NADPH + H+, proton + Glutathione disulfide -> NADP+ + 2 Glutathione  (chloroplast)
   Genes: LOC115697296 or lcl_NC_044378.1_prot_XP_030480103.1_879